One subsystem of 149 (SBRG/bigg_models), a genome-scale metabolic model of an organism or community that the file does not name: 38 reactions and 29 genes.

1. D-alanine-D-alanine dipeptidase, EC 3.4.13.22
   H2O + D-Alanyl-D-alanine → 2 D-Alanine  (cytosol)
   Genes: ECSP_1973

2. Murein D,D-endopeptidase (murein3px4p) (periplasm)
   two disacharide linked murein units, tripeptide crosslinked tetrapeptide (A2pm->D-ala) (middle of chain) + H2O → two linked disacharide tetrapeptide and tripeptide murein units (uncrosslinked, middle of chain)  (periplasm)
   Genes: ECSP_4157 or ECSP_3203 or ECSP_3006

3. Murein lytic transglycosylase (murein4p3p) (periplasm)
   two linked disacharide tetrapeptide and tripeptide murein units (uncrosslinked, middle of chain) → N-Acetyl-D-glucosamine(anhydrous)N-Acetylmuramyl-tripeptide + N-Acetyl-D-glucosamine(anhydrous)N-Acetylmuramyl-tetrapeptide  (periplasm)
   Genes: ECSP_1590 or ECSP_3502 or ECSP_3935 or ECSP_5475 or ECSP_3765 or ECSP_3649

4. N-Acetyl-D-glucosamine(anhydrous)N-Acetylmuramyl-tripeptide amidase (periplasm)
   N-Acetyl-D-glucosamine(anhydrous)N-Acetylmuramyl-tripeptide + H2O → N-Acetyl-D-glucosamine(anhydrous)N-Acetylmuramic acid + L-alanine-D-glutamate-meso-2,6-diaminoheptanedioate  (periplasm)
   Genes: ECSP_3382 or ECSP_3769 or ECSP_5269

5. Tripeptide (LalaDgluMdap) transport via ABC system (periplasm)
   H2O [cytosol] + L-alanine-D-glutamate-meso-2,6-diaminoheptanedioate [periplasm] + ATP [cytosol] → H+ [cytosol] + L-alanine-D-glutamate-meso-2,6-diaminoheptanedioate [cytosol] + ADP [cytosol] + Phosphate [cytosol]
   Genes: ECSP_1856 and ECSP_1636 and ECSP_1637 and ECSP_1638 and ECSP_1639

6. L-alanyl-gamma-D-glutamyl-meso-diaminopimelate hydrolase
   H2O + L-alanine-D-glutamate-meso-2,6-diaminoheptanedioate → L-alanine-D-glutamate + meso-2,6-Diaminoheptanedioate  (cytosol)
   Genes: ECSP_1851

7. L-alanyl-gamma-glutamate epimerase, EC 5.1.1.20
   L-alanine-D-glutamate ⇌ L-alanine-L-glutamate  (cytosol)
   Genes: ECSP_1850

8. L-alanyl-gamma-L-glutamate peptidase, EC 3.4.13.18
   H2O + L-alanine-L-glutamate → L-Glutamate + L-Alanine  (cytosol)
   Genes: ECSP_0271

9. UDP-N-acetylmuramate:L-alanyl-gamma-D-glutamyl-meso-diaminopimelate ligase
   ATP + UDP-N-acetylmuramate + L-alanine-D-glutamate-meso-2,6-diaminoheptanedioate → UDP-N-acetylmuramoyl-L-alanyl-D-gamma-glutamyl-meso-2,6-diaminopimelate + ADP + Phosphate + H+  (cytosol)
   Genes: ECSP_5333

10. GlcNAc-anhMurNAc transport in via proton symport (periplasm)
   H+ [periplasm] + N-Acetyl-D-glucosamine(anhydrous)N-Acetylmuramic acid [periplasm] → N-Acetyl-D-glucosamine(anhydrous)N-Acetylmuramic acid [cytosol] + H+ [cytosol]
   Genes: ECSP_0501

11. N-Acetyl-D-glucosamine(anhydrous)N-Acetylmuramyl beta -1,4-N-acetylglucosaminidase
   N-Acetyl-D-glucosamine(anhydrous)N-Acetylmuramic acid + H2O → N-Acetyl-D-glucosamine + 1,6-anhydrous-N-Acetylmuramate  (cytosol)
   Genes: ECSP_1409

12. N-acetylglucosamine kinase, EC 2.7.1.59
   N-Acetyl-D-glucosamine + ATP → H+ + N-Acetyl-D-glucosamine 6-phosphate + ADP  (cytosol)
   Genes: ECSP_1421

13. 1,6-anhydrous-N-Acetylmuramate kinase
   ATP + H2O + 1,6-anhydrous-N-Acetylmuramate → N-acetylmuramate 6-phosphate + ADP + H+  (cytosol)
   Genes: ECSP_2205

14. GlcNAc-anhMurNAc tripeptide transport in via proton symport (periplasm)
   N-Acetyl-D-glucosamine(anhydrous)N-Acetylmuramyl-tripeptide [periplasm] + H+ [periplasm] → N-Acetyl-D-glucosamine(anhydrous)N-Acetylmuramyl-tripeptide [cytosol] + H+ [cytosol]
   Genes: ECSP_0501

15. N-Acetyl-D-glucosamine(anhydrous)N-Acetylmuramyl-tripeptide amidase
   N-Acetyl-D-glucosamine(anhydrous)N-Acetylmuramyl-tripeptide + H2O → L-alanine-D-glutamate-meso-2,6-diaminoheptanedioate + N-Acetyl-D-glucosamine(anhydrous)N-Acetylmuramic acid  (cytosol)
   Genes: ECSP_0111

16. N-Acetyl-D-glucosamine(anhydrous)N-Acetylmuramyl-tripeptide beta -1,4-N-acetylglucosaminidase
   N-Acetyl-D-glucosamine(anhydrous)N-Acetylmuramyl-tripeptide + H2O → N-Acetyl-D-glucosamine + 1,6-anhydrous-N-Acetylmuramyl-tripeptide  (cytosol)
   Genes: ECSP_1409

17. Anhydrous-N-Acetylmuramyl-tripeptide amidase
   1,6-anhydrous-N-Acetylmuramyl-tripeptide + H2O → L-alanine-D-glutamate-meso-2,6-diaminoheptanedioate + 1,6-anhydrous-N-Acetylmuramate  (cytosol)
   Genes: ECSP_0111

18. N-Acetyl-D-glucosamine(anhydrous)N-Acetylmuramyl-tetrapeptide amidase (periplasm)
   H2O + N-Acetyl-D-glucosamine(anhydrous)N-Acetylmuramyl-tetrapeptide → L-alanine-D-glutamate-meso-2,6-diaminoheptanedioate-D-alanine + N-Acetyl-D-glucosamine(anhydrous)N-Acetylmuramic acid  (periplasm)
   Genes: ECSP_3382 or ECSP_3769 or ECSP_5269

19. Tetrapeptide L,D-carboxypeptidase (periplasm)
   H2O + L-alanine-D-glutamate-meso-2,6-diaminoheptanedioate-D-alanine → L-alanine-D-glutamate-meso-2,6-diaminoheptanedioate + D-Alanine  (periplasm)

20. Tetrapeptide (LalaDgluMdapDala) transport via ABC system (periplasm)
   ATP [cytosol] + H2O [cytosol] + L-alanine-D-glutamate-meso-2,6-diaminoheptanedioate-D-alanine [periplasm] → L-alanine-D-glutamate-meso-2,6-diaminoheptanedioate-D-alanine [cytosol] + ADP [cytosol] + Phosphate [cytosol] + H+ [cytosol]
   Genes: ECSP_1635 and ECSP_1636 and ECSP_1637 and ECSP_1638 and ECSP_1639

21. Tetrapeptide L,D-carboxypeptidase
   H2O + L-alanine-D-glutamate-meso-2,6-diaminoheptanedioate-D-alanine → L-alanine-D-glutamate-meso-2,6-diaminoheptanedioate + D-Alanine  (cytosol)
   Genes: ECSP_1589

22. UDP-N-acetylmuramate:L-alanyl-gamma-D-glutamyl-meso-diaminopimelate-D-alanine ligase
   ATP + L-alanine-D-glutamate-meso-2,6-diaminoheptanedioate-D-alanine + UDP-N-acetylmuramate → H+ + ADP + Phosphate + UDP-N-acetylmuramoyl-L-alanyl-D-gamma-glutamyl-meso-2,6-diaminopimelate-D-alanine  (cytosol)
   Genes: ECSP_5333

23. UDP-N-acetylmuramoyl-L-alanyl-D-gamma-glutamyl-meso-2,6-diaminopimelate-D-alanine L,D-carboxypeptidase
   H2O + UDP-N-acetylmuramoyl-L-alanyl-D-gamma-glutamyl-meso-2,6-diaminopimelate-D-alanine → D-Alanine + UDP-N-acetylmuramoyl-L-alanyl-D-gamma-glutamyl-meso-2,6-diaminopimelate  (cytosol)
   Genes: ECSP_1589

24. N-Acetyl-D-glucosamine(anhydrous)N-Acetylmuramyl-tetrapeptide L,D-carboxypeptidase (periplasmic)
   H2O + N-Acetyl-D-glucosamine(anhydrous)N-Acetylmuramyl-tetrapeptide → N-Acetyl-D-glucosamine(anhydrous)N-Acetylmuramyl-tripeptide + D-Alanine  (periplasm)

25. GlcNAc-anhMurNAc tetrapeptide transport in via proton symport (periplasm)
   H+ [periplasm] + N-Acetyl-D-glucosamine(anhydrous)N-Acetylmuramyl-tetrapeptide [periplasm] → H+ [cytosol] + N-Acetyl-D-glucosamine(anhydrous)N-Acetylmuramyl-tetrapeptide [cytosol]
   Genes: ECSP_0501

26. N-Acetyl-D-glucosamine(anhydrous)N-Acetylmuramyl-tetrapeptide amidase
   N-Acetyl-D-glucosamine(anhydrous)N-Acetylmuramyl-tetrapeptide + H2O → N-Acetyl-D-glucosamine(anhydrous)N-Acetylmuramic acid + L-alanine-D-glutamate-meso-2,6-diaminoheptanedioate-D-alanine  (cytosol)
   Genes: ECSP_0111

27. N-Acetyl-D-glucosamine(anhydrous)N-Acetylmuramyl-tetrapeptide L,D-carboxypeptidase
   H2O + N-Acetyl-D-glucosamine(anhydrous)N-Acetylmuramyl-tetrapeptide → N-Acetyl-D-glucosamine(anhydrous)N-Acetylmuramyl-tripeptide + D-Alanine  (cytosol)
   Genes: ECSP_1589

28. N-Acetyl-D-glucosamine(anhydrous)N-Acetylmuramyl-tetrapeptide beta -1,4-N-acetylglucosaminidase
   H2O + N-Acetyl-D-glucosamine(anhydrous)N-Acetylmuramyl-tetrapeptide → N-Acetyl-D-glucosamine + 1,6-anhydrous-N-Acetylmuramyl-tetrapeptide  (cytosol)
   Genes: ECSP_1409

29. Anhydrous-N-Acetylmuramyl-tetrapeptide amidase
   H2O + 1,6-anhydrous-N-Acetylmuramyl-tetrapeptide → 1,6-anhydrous-N-Acetylmuramate + L-alanine-D-glutamate-meso-2,6-diaminoheptanedioate-D-alanine  (cytosol)
   Genes: ECSP_0111

30. Anhydrous-N-Acetylmuramyl-tetrapeptide L,D-carboxypeptidase
   1,6-anhydrous-N-Acetylmuramyl-tetrapeptide + H2O → D-Alanine + 1,6-anhydrous-N-Acetylmuramyl-tripeptide  (cytosol)
   Genes: ECSP_1589

31. Murein D,D-endopeptidase (murein5px4p) (periplasm)
   two disacharide linked murein units, pentapeptide crosslinked tetrapeptide (A2pm->D-ala) (middle of chain) + H2O → two linked disacharide pentapeptide and tetrapeptide murein units (uncrosslinked, middle of chain)  (periplasm)
   Genes: ECSP_4157 or ECSP_3203 or ECSP_3006

32. Murein D,D-endopeptidase (murein4px4px4p) (periplasm)
   three disacharide linked murein units (tetrapeptide crosslinked tetrapeptide (A2pm->D-ala) & tetrapeptide corsslinked tetrapeptide (A2pm->D-ala)) (middle of chain) + H2O → three disacharide linked murein units (tetrapeptide crosslinked tetrapeptide (A2pm->D-ala), one uncrosslinked tetrapaptide) (middle of chain)  (periplasm)
   Genes: ECSP_4157 or ECSP_3203 or ECSP_3006

33. Murein lytic transglycosylase (murein4px4p4p) (periplasm)
   three disacharide linked murein units (tetrapeptide crosslinked tetrapeptide (A2pm->D-ala), one uncrosslinked tetrapaptide) (middle of chain) → N-Acetyl-D-glucosamine(anhydrous)N-Acetylmuramyl-tetrapeptide + two disacharide linked murein units, tetrapeptide corsslinked tetrapeptide (A2pm->D-ala) (middle of chain)  (periplasm)
   Genes: ECSP_3649 or ECSP_1590 or ECSP_3935 or ECSP_3502 or ECSP_5475 or ECSP_3765

34. Murein D,D-endopeptidase (murein4px4p) (periplasm)
   two disacharide linked murein units, tetrapeptide corsslinked tetrapeptide (A2pm->D-ala) (middle of chain) + H2O → two linked disacharide tetrapeptide murein units (uncrosslinked, middle of chain)  (periplasm)
   Genes: ECSP_4157 or ECSP_3203 or ECSP_3006

35. Murein lytic transglycosylase (murein4p4p) (periplasm)
   two linked disacharide tetrapeptide murein units (uncrosslinked, middle of chain) → 2 N-Acetyl-D-glucosamine(anhydrous)N-Acetylmuramyl-tetrapeptide  (periplasm)
   Genes: ECSP_3502 or ECSP_3935 or ECSP_5475 or ECSP_3765 or ECSP_3649 or ECSP_1590

36. Murein L,D-endopeptidase (murein3px3p) (periplasm)
   H2O + two disacharide linked murein units, tripeptide crosslinked tripeptide (A2pm->A2pm) (middle of chain) → two linked disacharide tripeptide murein units (uncrosslinked, middle of chain)  (periplasm)

37. Murein lytic transglycosylase (murein3p3p) (periplasm)
   two linked disacharide tripeptide murein units (uncrosslinked, middle of chain) → 2 N-Acetyl-D-glucosamine(anhydrous)N-Acetylmuramyl-tripeptide  (periplasm)
   Genes: ECSP_1590 or ECSP_3935 or ECSP_3502 or ECSP_5475 or ECSP_3765 or ECSP_3649

38. Murein L,D-endopeptidase (murein5px3p) (periplasm)
   two disacharide linked murein units, pentapeptide corsslinked tripeptide (A2pm->A2pm) (middle of chain) + H2O → two linked disacharide pentapeptide and tripeptide murein units (uncrosslinked, middle of chain)  (periplasm)

Genes: ECSP_1856, ECSP_1636, ECSP_1637, ECSP_1638, ECSP_1639, ECSP_1589, ECSP_1635, ECSP_1421, ECSP_0111, ECSP_3382, ECSP_3769, ECSP_5269, ECSP_1409, ECSP_0501, ECSP_1973, ECSP_1850, ECSP_2205, ECSP_1851, ECSP_0271, ECSP_4157, ECSP_3203, ECSP_3006, ECSP_3502, ECSP_3935, ECSP_5475, ECSP_3765, ECSP_3649, ECSP_1590, ECSP_5333

Subsystem: Murein Recycling